blankName (saracardoso/Metabolic_Models): genome-scale metabolic model of Homo sapiens
File SMC10_SMC10-T_Naive CD4 Tcells.xml.gz in the GitHub repository saracardoso/Metabolic_Models.

The model has 11894 reactions, 7131 metabolites and 3052 genes. Metabolites by compartment: cytosol 2708, extracellular 1599, mitochondria 817, endoplasmic reticulum 783, peroxisome 422, lysosome 395, Golgi apparatus 286, nucleus 120, inner mitochondria 1.

Subsystems (reactions, genes):
- Transport reactions: 4034, 586
- Exchange/demand reactions: 1497, 0
- Drug metabolism: 572, 55
- Fatty acid oxidation: 455, 65
- Peptide metabolism: 242, 0
- Bile acid biosynthesis: 230, 97
- Formation and hydrolysis of cholesterol esters: 173, 4
- Leukotriene metabolism: 169, 205
- Carnitine shuttle (endoplasmic reticular): 131, 7
- Xenobiotics metabolism: 122, 98
- Sphingolipid metabolism: 120, 134
- Nucleotide metabolism: 118, 159
- Arachidonic acid metabolism: 118, 107
- Carnitine shuttle (mitochondrial): 112, 8
- Phenylalanine, tyrosine and tryptophan biosynthesis: 106, 109
- Purine metabolism: 104, 138
- Glycerophospholipid metabolism: 94, 109
- Inositol phosphate metabolism: 87, 108
- N-glycan metabolism: 84, 69
- Keratan sulfate degradation: 76, 13
- Omega-3 fatty acid metabolism: 75, 53
- Glycerolipid metabolism: 74, 66
- Pyrimidine metabolism: 73, 75
- Steroid metabolism: 73, 92
- Fatty acid activation (cytosolic): 67, 17
- Arginine and proline metabolism: 65, 53
- Glycine, serine and threonine metabolism: 63, 50
- Retinol metabolism: 63, 99
- Fatty acid biosynthesis: 62, 22
- Acyl-CoA hydrolysis: 62, 8
- Estrogen metabolism: 62, 71
- Folate metabolism: 62, 18
- Prostaglandin biosynthesis: 61, 39
- Beta oxidation of even-chain fatty acids (mitochondrial): 59, 13
- Keratan sulfate biosynthesis: 59, 22
- Cholesterol metabolism: 57, 31
- Carnitine shuttle (cytosolic): 56, 3
- Fatty acid activation (endoplasmic reticular): 55, 11
- Tyrosine metabolism: 53, 40
- Miscellaneous: 53, 68
- Valine, leucine, and isoleucine metabolism: 52, 48
- Beta oxidation of even-chain fatty acids (peroxisomal): 50, 9
- Blood group biosynthesis: 49, 16
- Tricarboxylic acid cycle and glyoxylate/dicarboxylate metabolism: 47, 53
- Chondroitin / heparan sulfate biosynthesis: 45, 44
- Vitamin E metabolism: 45, 55
- Chondroitin sulfate degradation: 44, 17
- Glycolysis / Gluconeogenesis: 40, 81
- Cysteine and methionine metabolism: 40, 39
- Glycosphingolipid biosynthesis-lacto and neolacto series: 40, 25
- Omega-6 fatty acid metabolism: 39, 38
- Starch and sucrose metabolism: 38, 31
- Beta oxidation of unsaturated fatty acids (n-9) (peroxisomal): 38, 9
- Beta oxidation of odd-chain fatty acids (mitochondrial): 38, 12
- Alanine, aspartate and glutamate metabolism: 37, 37
- Lysine metabolism: 37, 46
- Protein degradation: 35, 21
- Pyruvate metabolism: 33, 47
- Bile acid recycling: 33, 16
- Amino sugar and nucleotide sugar metabolism: 32, 31
- Fatty acid biosynthesis (unsaturated): 32, 15
- Glycosphingolipid biosynthesis-ganglio series: 32, 24
- Nicotinate and nicotinamide metabolism: 32, 48
- Fatty acid biosynthesis (even-chain): 30, 6
- Eicosanoid metabolism: 30, 32
- Heparan sulfate degradation: 30, 13
- Pentose phosphate pathway: 29, 29
- Fatty acid biosynthesis (odd-chain): 29, 1
- Linoleate metabolism: 29, 61
- Androgen metabolism: 29, 23
- Glycosylphosphatidylinositol (GPI)-anchor biosynthesis: 29, 25
- Vitamin D metabolism: 28, 10
- Cholesterol biosynthesis 1 (Bloch pathway): 27, 21
- Biopterin metabolism: 27, 12
- Pool reactions: 25, 19
- Protein assembly: 24, 13
- Beta oxidation of poly-unsaturated fatty acids (mitochondrial): 22, 11
- Galactose metabolism: 21, 29
- Propanoate metabolism: 21, 45
- Acylglycerides metabolism: 21, 39
- Beta oxidation of phytanic acid (peroxisomal): 21, 24
- Beta oxidation of unsaturated fatty acids (n-9) (mitochondrial): 21, 14
- Glycosphingolipid metabolism: 21, 78
- Isolated: 21, 474
- Aminoacyl-tRNA biosynthesis: 20, 20
- Fatty acid elongation (even-chain): 20, 15
- O-glycan metabolism: 19, 33
- Beta oxidation of di-unsaturated fatty acids (n-6) (peroxisomal): 19, 11
- Beta oxidation of di-unsaturated fatty acids (n-6) (mitochondrial): 19, 16
- Pantothenate and CoA biosynthesis: 19, 15
- Porphyrin metabolism: 18, 18
- Fructose and mannose metabolism: 17, 27
- Glutathione metabolism: 17, 33
- Beta oxidation of unsaturated fatty acids (n-7) (mitochondrial): 17, 14
- Cholesterol biosynthesis 3 (Kandustch-Russell pathway): 16, 9
- Pentose and glucuronate interconversions: 15, 13
- Histidine metabolism: 15, 45
- Tryptophan metabolism: 14, 19
- Biotin metabolism: 14, 4
- Beta-alanine metabolism: 13, 19
- Beta oxidation of branched-chain fatty acids (mitochondrial): 13, 10
- Serotonin and melatonin biosynthesis: 13, 29
- Metabolism of other amino acids: 12, 9
- Fatty acid elongation (odd-chain): 12, 15
- Fatty acid desaturation (even-chain): 12, 6
- Dietary fiber binding: 12, 0
- Glucocorticoid biosynthesis: 11, 8
- Ascorbate and aldarate metabolism: 11, 8
- Vitamin B6 metabolism: 11, 8
- Oxidative phosphorylation: 10, 100
- ROS detoxification: 10, 4
- Terpenoid backbone biosynthesis: 10, 8
- Glycosphingolipid biosynthesis-globo series: 10, 13
- Ubiquinone synthesis: 10, 3
- Artificial reactions: 9, 0
- Protein modification: 8, 205
- Sulfur metabolism: 8, 7
- C5-branched dibasic acid metabolism: 8, 3
- Carnitine shuttle (peroxisomal): 8, 7
- Beta oxidation of unsaturated fatty acids (n-7) (peroxisomal): 8, 9
- Ether lipid metabolism: 8, 40
- Phosphatidylinositol phosphate metabolism: 8, 9
- Butanoate metabolism: 7, 18
- Riboflavin metabolism: 6, 13
- Thiamine metabolism: 6, 3
- Vitamin A metabolism: 6, 7
- Phenylalanine metabolism: 6, 3
- Cholesterol biosynthesis 2: 4, 3
- Heme synthesis: 4, 2
- Vitamin B12 metabolism: 3, 2
- Heme degradation: 3, 3
- CoA synthesis: 3, 1
- Fatty acid desaturation (odd-chain): 2, 2
- Urea cycle: 2, 1
- Hippurate metabolism: 2, 0
- Lipoic acid metabolism: 1, 1
- Beta oxidation of odd-chain fatty acids (peroxisomal): 1, 0
- Vitamin C metabolism: 1, 0
- Vitamin B2 metabolism: 1, 1
- CoA catabolism: 1, 0

Biomass reaction Protein pool for biomass reaction: 0.0721 glycyl-tRNA(gly) + 0.0801 L-alanyl-tRNA(ala) + 0.0512 L-arginyl-tRNA(arg) + 0.0375 L-asparaginyl-tRNA(asn) + 0.0556 L-aspartyl-tRNA(asp) + 0.0183 L-cysteinyl-tRNA(cys) + 0.0428 L-glutaminyl-tRNA(gln) + 0.0783 L-glutamyl-tRNA(glu) + 0.0228 L-histidyl-tRNA(his) + 0.0442 L-isoleucyl-tRNA(ile) + 0.0911 L-leucyl-tRNA(leu) + 0.0719 L-lysyl-tRNA(lys) + 0.0222 L-methionyl-tRNA(met) + 0.0368 L-phenylalanyl-tRNA(phe) + 0.051 L-prolyl-tRNA(pro) + 0.0661 L-seryl-tRNA(ser) + 0.0535 L-threonyl-tRNA(thr) + 0.0098 L-tryptophanyl-tRNA(trp) + 0.0281 L-tyrosyl-tRNA(tyr) + 0.0667 L-valyl-tRNA(val) => 0.0801 tRNA(ala) + 0.0512 tRNA(arg) + 0.0375 tRNA(asn) + 0.0556 tRNA(asp) + 0.0183 tRNA(cys) + 0.0428 tRNA(gln) + 0.0783 tRNA(glu) + 0.0721 tRNA(gly) + 0.0228 tRNA(his) + 0.0442 tRNA(ile) + 0.0911 tRNA(leu) + 0.0719 tRNA(lys) + 0.0222 tRNA(met) + 0.0368 tRNA(phe) + 0.051 tRNA(pro) + 0.0661 tRNA(ser) + 0.0535 tRNA(thr) + 0.0098 tRNA(trp) + 0.0281 tRNA(tyr) + 0.0667 tRNA(val) + protein pool biomass

Biomass reaction Lipid pool for biomass reaction: 0.1155 cholesterol + 0.0115 cholesterol-ester pool + 0.0205 CL pool + 0.5029 PC-LD pool + 0.1905 PE-LD pool + 0.0692 PI pool + 0.019 PS-LD pool + 0.0613 SM pool + 0.0096 PG-CL pool => lipid pool biomass